Aromatic Compounds Degradation, B Ketoadipate pathway in Halomonas elongata
Subsystem of Halomonas_elongata_ModelV4 (EnuhBlaise/Halomonas-elongata-Genome-Scale-Model), a genome-scale metabolic model of Halomonas elongata. It holds 20 reactions and 18 genes.
The model file names no subsystems; reactions are grouped by the subsystem or pathway that their identifiers have in BiGG, VMH, KEGG or MetaCyc, so a group may be only a fragment of its pathway.

1. 4-Coumarate:Coa Ligase (AMP-Forming), EC 6.2.1.12
   ATP + CoA + Trans 4 Hydroxycinnamate -> AMP + Diphosphate + P coumaroyl CoA C30H38N7O18P3S1  (cytosol)
   Genes: fig_6666666_879901_peg_3272

2. Enoyl CoA hydratasealdolase
   H2O + P coumaroyl CoA C30H38N7O18P3S1 -> Acetyl-CoA + 4-Hydroxybenzaldehyde  (cytosol)

3. 4 hydroxybenzoate NADPHoxygen oxidoreductase  3 hydroxylating, EC 1.14.13.33
   4-Hydroxybenzoate + H+ + NADPH + O2 -> H2O + NADP+ + 3,4-Dihydroxybenzoate  (cytosol)
   Genes: fig_6666666_879901_peg_3248

4. Protocatechuate 3 4 dioxygenase, EC 1.13.11.3
   O2 + 3,4-Dihydroxybenzoate -> 2 H+ + Cis,cis-Butadiene-1,2,4-tricarboxylate  (cytosol)
   Genes: fig_6666666_879901_peg_3276 and fig_6666666_879901_peg_3277

5. MUCCY kt, EC 5.5.1.2
   H+ + Cis,cis-Butadiene-1,2,4-tricarboxylate -> 4-Carboxymuconolactone  (cytosol)
   Genes: fig_6666666_879901_peg_3283

6. Benzoate 1,2-dioxygenase, EC 1.14.12.10
   H+ + NADH + O2 + Benzoate -> NAD+ + Cis-1,2-Dihydroxycyclohexa-3,5-diene-1-carboxylate  (cytosol)
   Genes: (fig_6666666_879901_peg_3238 and fig_6666666_879901_peg_3239) or (fig_6666666_879901_peg_1271 and fig_6666666_879901_peg_3238 and fig_6666666_879901_peg_3239) or (fig_6666666_879901_peg_3238 and fig_6666666_879901_peg_3239 and fig_6666666_879901_peg_3240)

7. 1,2-dihydrodihydroxybenzoate dehydrogenase, EC 1.3.1.25
   NAD+ + Cis-1,2-Dihydroxycyclohexa-3,5-diene-1-carboxylate -> CO2 + NADH + Catechol  (cytosol)
   Genes: fig_6666666_879901_peg_3237

8. Catechol 1,2-dioxygenase;, EC 1.13.11.1
   O2 + Catechol -> 2 H+ + Cis,cis-Muconate  (cytosol)
   Genes: fig_6666666_879901_peg_1266

9. Muconate cycloisomerase, EC 5.5.1.1
   H+ + Cis,cis-Muconate <-> Mucolactone  (cytosol)
   Genes: fig_6666666_879901_peg_1268

10. Mucolactone isomerase, EC 5.3.3.4
   Mucolactone <-> 5-Oxo-4,5-dihydrofuran-2-acetate  (cytosol)
   Genes: fig_6666666_879901_peg_3242

11. 3-oxoadipate enol-lactone hydrolase, EC 3.1.1.24
   H2O + 5-Oxo-4,5-dihydrofuran-2-acetate -> H+ + 3-Oxoadipate  (cytosol)
   Genes: fig_6666666_879901_peg_3279

12. 3-oxoadipate CoA-transferase, EC 2.8.3.6
   Succinyl-CoA + 3-Oxoadipate -> 3-Oxoadipyl-CoA + Succinate  (cytosol)

13. Feruloyl coenzyme A synthetase  AMP forming, EC 6.2.1.12
   ATP + CoA + 3,4-Dihydroxy-trans-cinnamate -> AMP + Diphosphate + Caffeoyl-CoA  (cytosol)
   Genes: fig_6666666_879901_peg_3272

14. Enoyl CoA hydratasealdolase
   H2O + Caffeoyl-CoA -> Acetyl-CoA + 3,4-dihydroxybenzaldehyde  (cytosol)

15. VNDH 3
   H2O + NAD+ + 3,4-dihydroxybenzaldehyde -> 2 H+ + NADH + 3,4-Dihydroxybenzoate  (cytosol)
   Genes: fig_6666666_879901_peg_3251

16. Dehydroshikimate dehydratase, EC 4.2.1.118
   3-Dehydroshikimate -> H2O + 3,4-Dihydroxybenzoate  (cytosol)
   Genes: fig_6666666_879901_peg_3294

17. Feruloyl coenzyme A synthetase  AMP forming, EC 6.2.1.34
   ATP + CoA + Ferulate -> AMP + Diphosphate + Feruloyl-CoA  (cytosol)
   Genes: fig_6666666_879901_peg_3272

18. Enoyl coa hydratasealdolase, EC 4.1.2.41
   H2O + Feruloyl-CoA -> Acetyl-CoA + Vanillin  (cytosol)

19. VanillinNAD oxidoreductase, EC 1.2.1.67
   H2O + NAD+ + Vanillin -> 2 H+ + NADH + Vanillate  (cytosol)
   Genes: fig_6666666_879901_peg_3251

20. Vanillateoxygen oxidoreductase  demethylating, EC 1.14.13.82
   H+ + NADH + O2 + Vanillate -> Formaldehyde + H2O + NAD+ + 3,4-Dihydroxybenzoate  (cytosol)
   Genes: fig_6666666_879901_peg_3256 and fig_6666666_879901_peg_3257